AGORA2 Lactobacillus murinus ASF361: Lysine metabolism
Organism: Lactobacillus murinus ASF361
4 reactions and 3 genes.
Reactions are grouped by the subsystem they have in other AGORA2 strains.

1. N-acetyl-L,L-diaminopimelate deacetylase (DAPDA), EC 3.5.1.47
   Water + N6-Acetyl-LL-2,6-diaminoheptanedioate <=> LL-2,6-Diaminoheptanedioate + Acetate  (cytoplasm)
   Genes: C822_RS01770

2. diaminopimelate epimerase (DAPE), EC 5.1.1.7
   LL-2,6-Diaminoheptanedioate <=> meso-2,6-Diaminoheptanedioate  (cytoplasm)
   Genes: C822_RS01785

3. diaminopimelate decarboxylase (DAPDC), EC 4.1.1.20
   meso-2,6-Diaminoheptanedioate + proton => Carbon dioxide + L-lysine  (cytoplasm)
   Genes: C822_RS01780

4. L-2-Amino-6-oxopimelate conversion to 2,3,4,5-Tetrahydrodipicolinate (spontaneous) (L2A6ODs)
   L-2-Amino-6-oxopimelate => Water + proton + 2,3,4,5-Tetrahydrodipicolinate  (cytoplasm)